272563.120 (emmamglass/PATHGENN): Lysine degradation
Organism: Clostridioides difficile 630
4 reactions and 4 genes.
The model file names no subsystems; reactions are grouped by the subsystem or pathway that their identifiers have in BiGG, VMH, KEGG or MetaCyc, so a group may be only a fragment of its pathway.
Identifiers like cdf:CD630_26770 are KEGG genes, often of other species, which seem to stand in for this genome's matching genes.

1. Butanoyl-CoA:acetoacetate CoA-transferase (rxn00994_c), EC 2.8.3.9
   Acetoacetate + Butyryl-CoA <-> Butyrate + Acetoacetyl-CoA  (cytosol)
   Genes: cdf:CD630_26770 or cdf:CD630_26780

2. L-Lysine 2,3-aminomutase (rxn00321_c), EC 5.4.3.2
   L-Lysine <-> L-beta-Lysine  (cytosol)
   Genes: tli:Tlie_1391

3. 2,5-Diaminohexanoate:NAD+ oxidoreductase (deaminating) (rxn03204_c), EC 1.4.1.12
   2,5-Diaminohexanoate + H2O + NAD <-> 2-Amino-5-oxohexanoate + NADH + NH3 + H+  (cytosol)
   Genes: cdf:CD630_04420

4. 2,5-Diaminohexanoate:NADP+ oxidoreductase (deaminating) (rxn03205_c), EC 1.4.1.12
   H2O + NADP + 2,5-Diaminohexanoate <-> NADPH + NH3 + H+ + 2-Amino-5-oxohexanoate  (cytosol)
   Genes: cdf:CD630_04420